One subsystem of 1262828.0 (lanl/friendlyNets), a genome-scale metabolic model of Clostridium sp. CAG:62: 7 reactions and 7 genes.
The model file names no subsystems; reactions are grouped by the subsystem or pathway that their identifiers have in BiGG, VMH, KEGG or MetaCyc, so a group may be only a fragment of its pathway.

reaction | equation | compartment | EC | gene rule | PMID
Maltose:phosphate 1-beta-D-glucosyltransferase | Phosphate + Maltose ⇌ beta-D-Glucose 1-phosphate + D-Glucose | cytosol | 2.4.1.8 | CDD74011.1 or CDD75163.1 | -
Amylomaltase (maltotetraose) | Maltose + Maltotetraose ⇌ D-Glucose + Maltopentaose | cytosol | 2.4.1.25, 2.4.1.8, 3.2.1.20 | CDD73194.1 | -
Amylomaltase (maltopentaose) | Maltose + Maltopentaose ⇌ Maltohexaose + D-Glucose | cytosol | 2.4.1.25, 2.4.1.8, 3.2.1.20 | CDD73194.1 | -
Amylomaltase (maltotriose) | Amylotriose + Maltose ⇌ D-Glucose + Maltotetraose | cytosol | 2.4.1.25, 2.4.1.8, 3.2.1.20 | CDD73194.1 | -
cellobiose:phosphate alpha-D-glucosyltransferase | Phosphate + CELB ⇌ D-Glucose + Glucose-1-phosphate | cytosol | 2.4.1.20 | CDD75173.1 | -
ATP:alpha-D-glucose-1-phosphate adenylyltransferase | ATP + Glucose-1-phosphate → ADPglucose + PPi | cytosol | 2.7.7.27 | CDD74070.1 or CDD74071.1 | -
cellobiose glucohydrolase | CELB + H2O → 2 D-Glucose | cytosol | 3.2.1.21, 3.2.1.74 | CDD73139.1 | -

Genes: CDD73194.1, CDD74070.1, CDD74071.1, CDD74011.1, CDD75163.1, CDD73139.1, CDD75173.1

Subsystem: Starch and sucrose metabolism